Model Exported from COBRA Toolbox (hongzhonglu/yeast_GEM_multi_omics_analysis): Transport [c, erm]
Organism: Saccharomyces cerevisiae S288C
72 reactions and 3 genes.

1. laurate transport, cytoplasm-ER membrane (r_3508)
   laurate (s_1065) ⇌ laurate (s_2832)  (cytoplasm)

2. myristate transport, cytoplasm-ER membrane (r_3509)
   myristate (s_1161) ⇌ myristate (s_2835)  (cytoplasm)

3. palmitate transport, cytoplasm-ER membrane (r_3510)
   palmitate (s_1286) ⇌ palmitate (s_2836)  (cytoplasm)

4. palmitoleate transport, cytoplasm-ER membrane (r_3511)
   palmitoleate (s_1293) ⇌ palmitoleate (s_2837)  (cytoplasm)

5. stearate transport, cytoplasm-ER membrane (r_3512)
   stearate (s_1449) ⇌ stearate (s_2838)  (cytoplasm)

6. oleate transport, cytoplasm-ER membrane (r_3513)
   oleate (s_1260) ⇌ oleate (s_2839)  (cytoplasm)

7. malonyl-CoA transport, cytoplasm-ER membrane (r_3514)
   malonyl-CoA (s_1101) ⇌ malonyl-CoA (s_2782)  (cytoplasm)

8. lauroyl-CoA transport, cytoplasm-ER membrane (r_3515)
   lauroyl-CoA (s_1073) ⇌ lauroyl-CoA (s_2781)  (cytoplasm)

9. myristoyl-CoA transport, cytoplasm-ER membrane (r_3516)
   myristoyl-CoA (s_1176) ⇌ myristoyl-CoA (s_2787)  (cytoplasm)

10. palmitoyl-CoA transport, cytoplasm-ER membrane (r_3517)
   palmitoyl-CoA (s_1302) ⇌ palmitoyl-CoA (s_2789)  (cytoplasm)

11. palmitoleoyl-CoA transport, cytoplasm-ER membrane (r_3518)
   palmitoleoyl-CoA(4-) (s_2877) ⇌ palmitoleoyl-CoA(4-) (s_2819)  (cytoplasm)

12. stearoyl-CoA transport, cytoplasm-ER membrane (r_3519)
   stearoyl-CoA (s_1454) ⇌ stearoyl-CoA (s_2791)  (cytoplasm)

13. oleoyl-CoA transport, cytoplasm-ER membrane (r_3520)
   oleoyl-CoA (s_1262) ⇌ oleoyl-CoA (s_2821)  (cytoplasm)

14. icosanoyl-CoA transport, cytoplasm-ER membrane (r_3521)
   icosanoyl-CoA (s_2878) ⇌ icosanoyl-CoA (s_2793)  (cytoplasm)

15. docosanoyl-CoA transport, cytoplasm-ER membrane (r_3522)
   docosanoyl-CoA (s_2880) ⇌ docosanoyl-CoA (s_2795)  (cytoplasm)

16. tetracosanoyl-CoA transport, cytoplasm-ER membrane (r_3523)
   tetracosanoyl-CoA (s_1479) ⇌ tetracosanoyl-CoA (s_2797)  (cytoplasm)

17. hexacosanoyl-CoA transport, cytoplasm-ER membrane (r_3524)
   hexacosanoyl-CoA (s_0816) ⇌ hexacosanoyl-CoA (s_2816)  (cytoplasm)

18. H+ transport, cytoplasm-ER membrane (r_3525)
   H+ (s_0794) ⇌ H+ (s_2783)  (cytoplasm)

19. H2O transport, cytoplasm-ER membrane (r_3526)
   H2O (s_0803) ⇌ H2O (s_2808)  (cytoplasm)
   Genes: AQY2 [YLL052C] or AQY1 [YPR192W]

20. CO2 transport, cytoplasm-ER membrane (r_3527)
   carbon dioxide (s_0456) ⇌ carbon dioxide (s_2784)  (cytoplasm)

21. coenzyme A transport, cytoplasm-ER membrane (r_3528)
   coenzyme A (s_0529) ⇌ coenzyme A (s_2785)  (cytoplasm)

22. NADPH transport, cytoplasm-ER membrane (r_3529)
   NADPH (s_1212) ⇌ NADPH (s_2799)  (cytoplasm)

23. NADP(+) transport, cytoplasm-ER membrane (r_3530)
   NADP(+) (s_1207) ⇌ NADP(+) (s_2800)  (cytoplasm)

24. O2 transport, cytoplasm-ER membrane (r_3531)
   oxygen (s_1275) ⇌ oxygen (s_2817)  (cytoplasm)

25. NADH transport, cytoplasm-ER membrane (r_3532)
   NADH (s_1203) ⇌ NADH (s_2818)  (cytoplasm)

26. NAD transport, cytoplasm-ER membrane (r_3533)
   NAD (s_1198) ⇌ NAD (s_2820)  (cytoplasm)

27. glycerol 3-phosphate transport, cytoplasm-ER membrane (r_3534)
   glycerol 3-phosphate (s_0767) ⇌ glycerol 3-phosphate (s_2934)  (cytoplasm)

28. dihydroxyacetone phosphate transport, cytoplasm-ER membrane (r_3535)
   dihydroxyacetone phosphate (s_0629) ⇌ dihydroxyacetone phosphate (s_2939)  (cytoplasm)

29. diphosphate transport, cytoplasm-ER membrane (r_3536)
   diphosphate (s_0633) ⇌ diphosphate (s_2834)  (cytoplasm)

30. phosphate transport, cytoplasm-ER membrane (r_3537)
   phosphate (s_1322) ⇌ phosphate (s_2966)  (cytoplasm)

31. CTP transport, cytoplasm-ER membrane (r_3538)
   CTP (s_0539) ⇌ CTP (s_3083)  (cytoplasm)

32. CDP transport, cytoplasm-ER membrane (r_3539)
   CDP (s_0467) ⇌ CDP (s_3215)  (cytoplasm)

33. CMP transport, cytoplasm-ER membrane (r_3540)
   CMP (s_0526) ⇌ CMP (s_3108)  (cytoplasm)

34. CDP-ethanolamine transport, cytoplasm-ER membrane (r_3541)
   CDP-ethanolamine (s_0474) ⇌ CDP-ethanolamine (s_3216)  (cytoplasm)

35. CDP-choline transport, cytoplasm-ER membrane (r_3542)
   CDP-choline (s_0469) ⇌ CDP-choline (s_3217)  (cytoplasm)

36. ATP transport, cytoplasm-ER membrane (r_3543)
   ATP (s_0434) ⇌ ATP (s_2831)  (cytoplasm)

37. AMP transport, cytoplasm-ER membrane (r_3544)
   AMP (s_0423) ⇌ AMP (s_2833)  (cytoplasm)

38. L-serine transport, cytoplasm-ER membrane (r_3545)
   L-serine (s_1039) ⇌ L-serine (s_3107)  (cytoplasm)
   Genes: GAP1 [YKR039W]

39. myo-inositol transport, cytoplasm-ER membrane (r_3546)
   myo-inositol (s_1153) ⇌ myo-inositol (s_3117)  (cytoplasm)

40. S-adenosyl-L-methionine transport, cytoplasm-ER membrane (r_3547)
   S-adenosyl-L-methionine (s_1416) ⇌ S-adenosyl-L-methionine (s_3182)  (cytoplasm)

41. S-adenosyl-L-homocysteine transport, cytoplasm-ER membrane (r_3548)
   S-adenosyl-L-homocysteine (s_1413) ⇌ S-adenosyl-L-homocysteine (s_3183)  (cytoplasm)

42. episterol transport, cytoplasm-ER membrane (r_3549)
   episterol (s_0657) ⇌ episterol (s_3432)  (cytoplasm)

43. fecosterol transport, cytoplasm-ER membrane (r_3550)
   fecosterol (s_0700) ⇌ fecosterol (s_3435)  (cytoplasm)

44. lanosterol transport, cytoplasm-ER membrane (r_3551)
   lanosterol (s_1059) ⇌ lanosterol (s_3438)  (cytoplasm)

45. ergosterol transport, cytoplasm-ER membrane (r_3552)
   ergosterol (s_0666) ⇌ ergosterol (s_3441)  (cytoplasm)

46. zymosterol transport, cytoplasm-ER membrane (r_3553)
   zymosterol (s_1569) ⇌ zymosterol (s_3444)  (cytoplasm)

47. diglyceride (1-16:0, 2-16:1) transport, cytoplasm-ER membrane (r_3554)
   diglyceride (1-16:0, 2-16:1) (s_3497) ⇌ diglyceride (1-16:0, 2-16:1) (s_2967)  (cytoplasm)

48. diglyceride (1-16:1, 2-16:1) transport, cytoplasm-ER membrane (r_3555)
   diglyceride (1-16:1, 2-16:1) (s_3500) ⇌ diglyceride (1-16:1, 2-16:1) (s_2969)  (cytoplasm)

49. diglyceride (1-18:0, 2-16:1) transport, cytoplasm-ER membrane (r_3556)
   diglyceride (1-18:0, 2-16:1) (s_3502) ⇌ diglyceride (1-18:0, 2-16:1) (s_2971)  (cytoplasm)

50. diglyceride (1-18:1, 2-16:1) transport, cytoplasm-ER membrane (r_3557)
   diglyceride (1-18:1, 2-16:1) (s_3504) ⇌ diglyceride (1-18:1, 2-16:1) (s_2973)  (cytoplasm)

51. diglyceride (1-16:0, 2-18:1) transport, cytoplasm-ER membrane (r_3558)
   diglyceride (1-16:0, 2-18:1) (s_3506) ⇌ diglyceride (1-16:0, 2-18:1) (s_2968)  (cytoplasm)

52. diglyceride (1-16:1, 2-18:1) transport, cytoplasm-ER membrane (r_3559)
   diglyceride (1-16:1, 2-18:1) (s_3508) ⇌ diglyceride (1-16:1, 2-18:1) (s_2970)  (cytoplasm)

53. diglyceride (1-18:0, 2-18:1) transport, cytoplasm-ER membrane (r_3560)
   diglyceride (1-18:0, 2-18:1) (s_3510) ⇌ diglyceride (1-18:0, 2-18:1) (s_2972)  (cytoplasm)

54. diglyceride (1-18:1, 2-18:1) transport, cytoplasm-ER membrane (r_3561)
   diglyceride (1-18:1, 2-18:1) (s_3512) ⇌ diglyceride (1-18:1, 2-18:1) (s_2974)  (cytoplasm)

55. 1-phosphatidyl-1D-myo-inositol (1-16:0, 2-16:1) transport, cytoplasm-ER membrane (r_3562)
   1-phosphatidyl-1D-myo-inositol (1-16:0, 2-16:1) (s_3545) ⇌ 1-phosphatidyl-1D-myo-inositol (1-16:0, 2-16:1) (s_3118)  (cytoplasm)

56. 1-phosphatidyl-1D-myo-inositol (1-16:1, 2-16:1) transport, cytoplasm-ER membrane (r_3563)
   1-phosphatidyl-1D-myo-inositol (1-16:1, 2-16:1) (s_3547) ⇌ 1-phosphatidyl-1D-myo-inositol (1-16:1, 2-16:1) (s_3119)  (cytoplasm)

57. 1-phosphatidyl-1D-myo-inositol (1-18:0, 2-16:1) transport, cytoplasm-ER membrane (r_3564)
   1-phosphatidyl-1D-myo-inositol (1-18:0, 2-16:1) (s_3549) ⇌ 1-phosphatidyl-1D-myo-inositol (1-18:0, 2-16:1) (s_3120)  (cytoplasm)

58. 1-phosphatidyl-1D-myo-inositol (1-18:1, 2-16:1) transport, cytoplasm-ER membrane (r_3565)
   1-phosphatidyl-1D-myo-inositol (1-18:1, 2-16:1) (s_3551) ⇌ 1-phosphatidyl-1D-myo-inositol (1-18:1, 2-16:1) (s_3121)  (cytoplasm)

59. 1-phosphatidyl-1D-myo-inositol (1-16:0, 2-18:1) transport, cytoplasm-ER membrane (r_3566)
   1-phosphatidyl-1D-myo-inositol (1-16:0, 2-18:1) (s_3553) ⇌ 1-phosphatidyl-1D-myo-inositol (1-16:0, 2-18:1) (s_3122)  (cytoplasm)

60. 1-phosphatidyl-1D-myo-inositol (1-16:1, 2-18:1) transport, cytoplasm-ER membrane (r_3567)
   1-phosphatidyl-1D-myo-inositol (1-16:1, 2-18:1) (s_3555) ⇌ 1-phosphatidyl-1D-myo-inositol (1-16:1, 2-18:1) (s_3123)  (cytoplasm)

61. 1-phosphatidyl-1D-myo-inositol (1-18:0, 2-18:1) transport, cytoplasm-ER membrane (r_3568)
   1-phosphatidyl-1D-myo-inositol (1-18:0, 2-18:1) (s_3557) ⇌ 1-phosphatidyl-1D-myo-inositol (1-18:0, 2-18:1) (s_3124)  (cytoplasm)

62. 1-phosphatidyl-1D-myo-inositol (1-18:1, 2-18:1) transport, cytoplasm-ER membrane (r_3569)
   1-phosphatidyl-1D-myo-inositol (1-18:1, 2-18:1) (s_3559) ⇌ 1-phosphatidyl-1D-myo-inositol (1-18:1, 2-18:1) (s_3125)  (cytoplasm)

63. sn-glycero-3-phosphocholine transport, ER membrane-cytoplasm (r_3570)
   sn-glycero-3-phosphocholine (s_3447) ⇌ sn-glycero-3-phosphocholine (s_1433)  (cytoplasm)

64. ergosterol ester transport, ER membrane-cytoplasm (r_3973)
   ergosterol ester backbone (s_3709) ⇌ ergosterol ester backbone (s_0672)  (cytoplasm)
   Note: pseudo-reaction part of the SLIMEr formalism (PR #112); units in mg/gDWh

65. phosphatidyl-L-serine transport, ER membrane-cytoplasm (r_3987)
   phosphatidyl-L-serine backbone (s_3710) ⇌ phosphatidyl-L-serine backbone (s_1337)  (cytoplasm)
   Note: pseudo-reaction part of the SLIMEr formalism (PR #112); units in mg/gDWh

66. phosphatidylcholine transport, ER membrane-cytoplasm (r_3996)
   phosphatidylcholine backbone (s_3711) ⇌ phosphatidylcholine backbone (s_1346)  (cytoplasm)
   Note: pseudo-reaction part of the SLIMEr formalism (PR #112); units in mg/gDWh

67. phosphatidylethanolamine transport, ER membrane-cytoplasm (r_4005)
   phosphatidylethanolamine backbone (s_3712) ⇌ phosphatidylethanolamine backbone (s_1351)  (cytoplasm)
   Note: pseudo-reaction part of the SLIMEr formalism (PR #112); units in mg/gDWh

68. triglyceride transport, ER membrane-cytoplasm (r_4038)
   triglyceride backbone (s_3713) ⇌ triglyceride backbone (s_1524)  (cytoplasm)
   Note: pseudo-reaction part of the SLIMEr formalism (PR #112); units in mg/gDWh

69. phosphatidate transport (r_4057)
   phosphatidate backbone (s_3730) → phosphatidate backbone (s_3731)  (cytoplasm)
   Note: pseudo-reaction part of the SLIMEr formalism (PR #112); units in mg/gDWh

70. diglyceride transport (r_4058)
   diglyceride backbone (s_3732) → diglyceride backbone (s_3733)  (cytoplasm)
   Note: pseudo-reaction part of the SLIMEr formalism (PR #112); units in mg/gDWh

71. sn-2-acyl-1-lysophosphatidylinositol transport (r_4059)
   sn-2-acyl-1-lysophosphatidylinositol backbone (s_3734) → sn-2-acyl-1-lysophosphatidylinositol backbone (s_3735)  (cytoplasm)
   Note: pseudo-reaction part of the SLIMEr formalism (PR #112); units in mg/gDWh

72. ATP transport (r_4624)
   ATP (s_0434) + ADP (s_3987) ⇌ ADP (s_0394) + ATP (s_2831)  (cytoplasm)